Porphyrin and chlorophyll metabolism in Acinetobacter baumannii strain 470.1311
Subsystem of iCN718 strain model 470.1311, a genome-scale metabolic model of Acinetobacter baumannii strain 470.1311. It holds 20 reactions and 13 genes.

1. Glutamyl-tRNA reductase (GLUTRR), EC 1.2.1.70
   L-Glutamyl-tRNA(Glu) + H+ + Nicotinamide adenine dinucleotide phosphate - reduced → L-Glutamate 1-semialdehyde + Nicotinamide adenine dinucleotide phosphate + TRNA (Glu)  (cytosol)
   Genes: ABAYE2976

2. Glutamate-1-semialdehyde aminotransferase (G1SAT), EC 5.4.3.8
   L-Glutamate 1-semialdehyde → 5-Amino-4-oxopentanoate  (cytosol)
   Genes: ABAYE1011

3. Porphobilinogen synthase (PPBNGS), EC 4.2.1.24
   2 5-Amino-4-oxopentanoate → 2 H2O + H+ + Porphobilinogen  (cytosol)
   Genes: ABAYE2909

4. Hydroxymethylbilane synthase (HMBS), EC 2.5.1.61, 4.3.1.8
   H2O + 4 Porphobilinogen → Hydroxymethylbilane + 4 Ammonium  (cytosol)
   Genes: ABAYE3508

5. Uroporphyrinogen-III synthase (UPP3S), EC 4.2.1.75
   Hydroxymethylbilane → H2O + Uroporphyrinogen III  (cytosol)
   Genes: ABAYE3507

6. Uroporphyrinogen methyltransferase (UPP3MT), EC 2.1.1.107
   2 S-Adenosyl-L-methionine + Uroporphyrinogen III ⇌ 2 S-Adenosyl-L-homocysteine + Dihydrosirohydrochlorin + H+  (cytosol)
   Genes: ABAYE0758

7. PC2DHG
   Dihydrosirohydrochlorin + H+ + Nicotinamide adenine dinucleotide phosphate → Nicotinamide adenine dinucleotide phosphate - reduced + Sirohydrochlorin  (cytosol)
   Genes: ABAYE0758

8. Sirohydrochlorin ferrochelatase (SHCHF), EC 4.99.1.4
   Fe2+ + Sirohydrochlorin → 3 H+ + Siroheme C42H36FeN4O16  (cytosol)
   Genes: ABAYE0758

9. Uroporphyrinogen decarboxylase (uroporphyrinogen III) (UPPDC1), EC 4.1.1.37
   4 H+ + Uroporphyrinogen III → 4 CO2 + Coproporphyrinogen III  (cytosol)
   Genes: ABAYE1106

10. Oxygen Independent coproporphyrinogen-III oxidase (CPPPGO2), EC 1.3.98.3, 1.3.99.22
   2 S-Adenosyl-L-methionine + Coproporphyrinogen III → 2 CO2 + 2 5'-Deoxyadenosine + 2 L-Methionine + Protoporphyrinogen IX  (cytosol)
   Genes: ABAYE3379

11. Ferrochelatase (FCLT), EC 4.99.1.1
   Fe2+ + Protoporphyrin → 2 H+ + Protoheme C34H30FeN4O4  (cytosol)
   Genes: ABAYE3393

12. Heme O synthase (HEMEOS), EC 2.5.1.-
   Farnesyl diphosphate + H2O + Protoheme C34H30FeN4O4 ⇌ Heme O C49H56FeN4O5 + Diphosphate  (cytosol)
   Genes: ABAYE1385

13. Cob(I)alamin adenosyltransferase (CBLAT), EC 2.5.1.17
   ATP C10H12N5O13P3 + Cob(I)alamin + H+ → Adenosylcobalamin + Inorganic triphosphate  (cytosol)
   Genes: ABAYE0605

14. Cobinamide adenyltransferase (CBIAT), EC 2.5.1.17
   ATP C10H12N5O13P3 + Cobinamide + H+ ⇌ Adenosyl cobinamide + Inorganic triphosphate  (cytosol)
   Genes: ABAYE0605

15. Adenosyl cobinamide kinase (ADOCBIK), EC 2.7.1.156
   Adenosyl cobinamide + ATP C10H12N5O13P3 → Adenosyl cobinamide phosphate + ADP C10H12N5O10P2 + H+  (cytosol)
   Genes: ABAYE1994

16. Adenosyl cobinamide phosphate guanyltransferase (ACBIPGT), EC 2.7.7.62
   Adenosyl cobinamide phosphate + GTP C10H12N5O14P3 + H+ → Adenosine-GDP-cobinamide + Diphosphate  (cytosol)
   Genes: ABAYE1994

17. Adenosylcobalamin 5'-phosphate synthase (ADOCBLS), EC 2.7.8.26
   Adenosine-GDP-cobinamide + N1-(alpha-D-ribosyl)-5,6-dimethylbenzimidazole → Adenosylcobalamin + GMP C10H12N5O8P + H+  (cytosol)
   Genes: ABAYE1990

18. GDOCBIK
   Adenosyl cobinamide + GTP C10H12N5O14P3 → Adenosyl cobinamide phosphate + GDP C10H12N5O11P2 + H+  (cytosol)
   Genes: ABAYE1994

19. Cob(I)yrinic acid a,c-diamide adenosyltransferase (CYRDAAT), EC 2.5.1.17
   ATP C10H12N5O13P3 + Cob(I)yrinate a,c diamide + H+ ⇌ Adenosyl cobyrinate diamide + Inorganic triphosphate  (cytosol)
   Genes: ABAYE0605

20. Uroporphyrinogen decarboxylase (uroporphyrinogen I) (UPPDC2), EC 4.1.1.37
   4 H+ + Uroporphyrinogen I ⇌ 4 CO2 + Coproporphyrinogen I  (cytosol)
   Genes: ABAYE1106